One subsystem of SRR9205804.asm1 (Gibbons-Lab/2021_microbiome_course_data), a genome-scale metabolic model of an organism or community that the file does not name: 3 reactions and 2 genes.
The model file names no subsystems; reactions are grouped by the subsystem or pathway that their identifiers have in BiGG, VMH, KEGG or MetaCyc, so a group may be only a fragment of its pathway.

reaction | equation | compartment | EC | gene rule | PMID
Branched-chain-amino-acid transaminase | (S)-3-Methyl-2-oxopentanoate + L-Glutamate ⇌ 2-Oxoglutarate + L-Isoleucine | cytosol | - | k141_32_52 | -
OIVD2E | (S)-3-Methyl-2-oxopentanoate + CoA + 4 H+ + NAD+ → CO2 + 2-methylbutanoyl-CoA + NADH | cytosol | - | - | -
VOR2bE | 3-Methyl-2-oxobutanoate + CoA + Oxidized ferredoxin → CO2 + Reduced ferredoxin + H+ + Isobutyryl-CoA | cytosol | - | k141_84_156 | -

Subsystem: Stickland Reaction